One subsystem of Clostridium_difficile_R20291_SEED_model (csbl/Jenior_CdifficileGENRE_2021), a genome-scale metabolic model of Clostridioides difficile R20291: 6 reactions and 25 genes.
The model file names no subsystems; reactions are grouped by the subsystem or pathway that their identifiers have in BiGG, VMH, KEGG or MetaCyc, so a group may be only a fragment of its pathway.

1. chenodeoxycholoyltaurine amidohydrolase, EC 3.5.1.24, 3.5.1.74
   H2O + Taurochenodeoxycholate <=> Taurine + Chenodiol  (cytosol_0)
   Genes: 645463.3.peg.2837 or 645463.3.peg.2242 or 645463.3.peg.1562 or 645463.3.peg.118 or 645463.3.peg.2841 or 645463.3.peg.969 or 645463.3.peg.1223 or 645463.3.peg.2845 or 645463.3.peg.2831 or 645463.3.peg.2840 or 645463.3.peg.2446 or 645463.3.peg.2808 or 645463.3.peg.3237 or 645463.3.peg.955 or 645463.3.peg.2833 or 645463.3.peg.773 or 645463.3.peg.1947 or 645463.3.peg.956 or 645463.3.peg.2238 or 645463.3.peg.957 or 645463.3.peg.2784 or 645463.3.peg.2842 or 645463.3.peg.2835 or 645463.3.peg.3485

2. Taurocholate amidohydrolase, EC 3.5.1.24
   H2O + Taurocholate <=> Taurine + Cholate  (cytosol_0)
   Genes: 645463.3.peg.118 or 645463.3.peg.2841 or 645463.3.peg.969 or 645463.3.peg.2837 or 645463.3.peg.2242 or 645463.3.peg.1562 or 645463.3.peg.2840 or 645463.3.peg.2446 or 645463.3.peg.1223 or 645463.3.peg.2845 or 645463.3.peg.2831 or 645463.3.peg.1947 or 645463.3.peg.956 or 645463.3.peg.2238 or 645463.3.peg.957 or 645463.3.peg.2808 or 645463.3.peg.2833 or 645463.3.peg.955 or 645463.3.peg.3237 or 645463.3.peg.773 or 645463.3.peg.3485 or 645463.3.peg.2835 or 645463.3.peg.2784 or 645463.3.peg.2842

3. Glycocholate amidohydrolase, EC 3.5.1.24
   H2O + Glycocholate <=> Glycine + Cholate  (cytosol_0)
   Genes: 645463.3.peg.2784 or 645463.3.peg.2842 or 645463.3.peg.2835 or 645463.3.peg.3485 or 645463.3.peg.2808 or 645463.3.peg.2833 or 645463.3.peg.955 or 645463.3.peg.3237 or 645463.3.peg.773 or 645463.3.peg.1947 or 645463.3.peg.956 or 645463.3.peg.2238 or 645463.3.peg.957 or 645463.3.peg.1223 or 645463.3.peg.2845 or 645463.3.peg.2831 or 645463.3.peg.2840 or 645463.3.peg.2446 or 645463.3.peg.2837 or 645463.3.peg.2242 or 645463.3.peg.1562 or 645463.3.peg.118 or 645463.3.peg.2841 or 645463.3.peg.969

4. Glycochenodeoxycholate amidohydrolase, EC 3.5.1.24
   H2O + Glycochenodeoxycholate <=> Glycine + Chenodiol  (cytosol_0)
   Genes: 645463.3.peg.2842 or 645463.3.peg.2784 or 645463.3.peg.3485 or 645463.3.peg.2835 or 645463.3.peg.2808 or 645463.3.peg.2833 or 645463.3.peg.955 or 645463.3.peg.3237 or 645463.3.peg.773 or 645463.3.peg.1947 or 645463.3.peg.956 or 645463.3.peg.957 or 645463.3.peg.2238 or 645463.3.peg.1223 or 645463.3.peg.2845 or 645463.3.peg.2831 or 645463.3.peg.2840 or 645463.3.peg.2446 or 645463.3.peg.2837 or 645463.3.peg.2242 or 645463.3.peg.1562 or 645463.3.peg.118 or 645463.3.peg.2841 or 645463.3.peg.969

5. 3alpha 7alpha 12alpha trihydroxy 5beta cholanoyl CoA propanoyl CoA C acyltransferase, EC 2.3.1.176
   Propionyl-CoA + Choloyl-CoA <=> CoA + 3alpha,7alpha,12alpha-Trihydroxy-5beta-24-oxocholestanoyl-CoA  (cytosol_0)
   Genes: 645463.3.peg.1668

6. Propanoyl-CoA:acetyl-CoA C-acyltransferase, EC 2.3.1.176
   Propionyl-CoA + Chenodeoxycholoyl-CoA <=> CoA + 3alpha,7alpha-Dihydroxy-5beta-24-oxocholestanoyl-CoA  (cytosol_0)
   Genes: 645463.3.peg.1668

Subsystem: Primary bile acid biosynthesis